Path2Models BMID000000142065: Carbon fixation pathways in prokaryotes
Organism: Lactobacillus fermentum (strain CECT 5716)
13 reactions and 17 genes.
The model assigns no subsystems; reactions are grouped by the KEGG pathway of their KEGG reaction, so a group may be only a fragment of its pathway. Arrows are two-way because the pipeline did not curate directions.

1. Acetyl-CoA:acetyl-CoA C-acetyltransferase (MNXR341_i), EC 2.3.1.16, 2.3.1.9
   CoA + acetoacetyl-CoA(4-) <=> 2 acetyl-CoA(4-)  (intracellular)
   Genes: LC40_0643

2. acetyl-CoA:phosphate acetyltransferase (MNXR4502_i), EC 2.3.1.8
   CoA + acetyl phosphate(2-) <=> acetyl-CoA(4-) + phosphate  (intracellular)
   Genes: LC40_0263

3. Acetyl-CoA:carbon-dioxide ligase (ADP-forming) (MNXR358_i), EC 6.4.1.2
   H(+) + malonyl-CoA(5-) + ADP + phosphate <=> acetyl-CoA(4-) + ATP + bicarbonate  (intracellular)
   Genes: LC40_0225 or LC40_0226 or LC40_1018

4. pyruvate:ferredoxin 2-oxidoreductase (CoA-acetylating) (MNXR56605_i), EC 1.2.7.-, 1.2.7.1
   H(+) + CO(2) + reduced ferredoxin + acetyl-CoA(4-) <=> CoA + oxidized ferredoxin + pyruvate  (intracellular)
   Genes: LC40_0740 or LC40_0741 or LC40_0742 or LC40_0743

5. 2-oxoglutarate:ferredoxin oxidoreductase (decarboxylating) (MNXR3972_i), EC 1.2.7.3
   2 H(+) + CO(2) + 2 reduced ferredoxin + succinyl-CoA(5-) <=> CoA + 2 oxidized ferredoxin + 2-oxoglutarate  (intracellular)
   Genes: LC40_0740

6. Isocitrate:NADP+ oxidoreductase (decarboxylating) (MNXR31729_i), EC 1.1.1.42
   CO(2) + 2-oxoglutarate + NADPH <=> NADP(+) + isocitrate(3-)  (intracellular)
   Genes: LC40_0614

7. 5,10-methylenetetrahydrofolate:NADP+ oxidoreductase (MNXR3642_i), EC 1.5.1.5
   (6R)-5,10-methylenetetrahydrofolate + NADP(+) <=> (6R)-5,10-methenyltetrahydrofolate + NADPH  (intracellular)
   Genes: LC40_0818

8. 5,10-Methenyltetrahydrofolate 5-hydrolase (decyclizing) (MNXR3641_i), EC 3.5.4.9, 6.3.4.3
   H2O + (6R)-5,10-methenyltetrahydrofolate <=> H(+) + 10-formyltetrahydrofolate(2-)  (intracellular)
   Genes: LC40_0818

9. Formate:tetrahydrofolate ligase (ADP-forming) (MNXR2319_i), EC 3.5.4.9, 6.3.4.3
   ATP + formate + (6S)-5,6,7,8-tetrahydrofolate <=> 10-formyltetrahydrofolate(2-) + ADP + phosphate  (intracellular)
   Genes: LC40_0087 or LC40_0096

10. ATP:pyruvate,water phosphotransferase (MNXR4414_i), EC 2.7.9.2
   H2O + pyruvate + ATP <=> 2 H(+) + AMP + phosphoenolpyruvate + phosphate  (intracellular)
   Genes: LC40_0571

11. ATP:acetate phosphotransferase (MNXR390_i), EC 2.7.2.1, 2.7.2.15
   acetyl phosphate(2-) + ADP <=> acetate + ATP  (intracellular)
   Genes: LC40_0370

12. Succinate:(acceptor) oxidoreductase (MNXR55430_i), EC 1.3.5.1, 1.3.99.1
   H(+) + succinate(2-) + FAD <=> H(+) + FADH2 + fumarate(2-)  (intracellular)
   Genes: LC40_0640

13. (S)-3-Hydroxybutanoyl-CoA:NAD+ oxidoreductase (MNXR2899_i), EC 1.1.1.157, 1.1.1.211, 1.1.1.35
   H(+) + NADH(2-) + acetoacetyl-CoA(4-) <=> (S)-3-hydroxybutanoyl-CoA(4-) + NAD(+)  (intracellular)
   Genes: LC40_0650